A KEGG organism pathway
Organism: Campylobacter showae (Prokaryotes > Bacteria > Campylobacterota > Campylobacter) (part 4 of 5)
Genes are placed on KEGG's reference pathway by orthology. The organism may not use every step.

Reaction sequence 60 (genes listed for only part of it)
2. Guanosine <=> Guanine. Guanosine + Orthophosphate <=> Guanine + alpha-D-Ribose 1-phosphate (R02147, EC 2.4.2.1). Catalysed by purine-nucleoside/S-methyl-5'-thioadenosine phosphorylase / adenosine deaminase: CSHOW_1613.
3. Guanine <=> Xanthine. Reaction R01676. No gene is listed for this step.
4. Xanthine <=> Urate. Reaction R02103 or R02107. No gene is listed for this step.

Reaction sequence 61 (genes listed for only part of it)
1. Sedoheptulose 7-phosphate <=> D-glycero-alpha-D-manno-Heptose 7-phosphate (R09769, EC 5.3.1.28). Catalysed by D-sedoheptulose 7-phosphate isomerase: gmhA.
2. D-glycero-alpha-D-manno-Heptose 7-phosphate <=> D-glycero-alpha-D-manno-Heptose 1,7-bisphosphate. Reaction R09770. No gene is listed for this step.
3. D-glycero-alpha-D-manno-Heptose 1,7-bisphosphate <=> D-glycero-alpha-D-manno-Heptose 1-phosphate. D-glycero-alpha-D-manno-Heptose 1,7-bisphosphate + H2O <=> D-glycero-alpha-D-manno-Heptose 1-phosphate + Orthophosphate (R09771, EC 3.1.3.83). Catalysed by D-glycero-D-manno-heptose 1,7-bisphosphate phosphatase: gmhB.
4. D-glycero-alpha-D-manno-Heptose 1-phosphate <=> GDP-D-glycero-alpha-D-manno-heptose. Reaction R09772. No gene is listed for this step.

Reaction sequence 62 (genes listed for only part of it)
1. UDP-N-acetyl-alpha-D-glucosamine <=> UDP-N-acetyl-2-amino-2-deoxy-D-glucuronate. UDP-N-acetyl-alpha-D-glucosamine + 2 NAD+ + H2O <=> UDP-N-acetyl-2-amino-2-deoxy-D-glucuronate + 2 NADH + 2 H+ (R00421, EC 1.1.1.136). Catalysed by UDP-N-acetyl-D-glucosamine/UDP-N-acetyl-D-galactosamine dehydrogenase: CSHOW_1524.
2. UDP-N-acetyl-2-amino-2-deoxy-D-glucuronate <=> UDP-N-acetyl-D-galactosaminuronic acid. Reaction R08706. No gene is listed for this step.
3. From the substrate of step 1: UDP-N-acetyl-alpha-D-glucosamine <=> UDP-N-acetyl-D-galactosamine. Reaction R00418. No gene is listed for this step.
4. UDP-N-acetyl-D-galactosamine <=> UDP-N-acetyl-D-galactosaminuronic acid. UDP-N-acetyl-D-galactosamine + 2 NAD+ + H2O <=> UDP-N-acetyl-D-galactosaminuronic acid + 2 NADH + 2 H+ (R06894, EC 1.1.1.-). Catalysed by UDP-N-acetyl-D-glucosamine/UDP-N-acetyl-D-galactosamine dehydrogenase: CSHOW_1524.

Further reactions
- 3-Oxopropanoate <=> 3-Hydroxypropanoate. 3-Hydroxypropanoate + NADP+ <=> 3-Oxopropanoate + NADPH + H+ (R09289, EC 1.1.1.-). Catalysed by 3-hydroxy acid dehydrogenase / malonic semialdehyde reductase: CSHOW_1085.
- 2-Hydroxymuconate <=> gamma-Oxalocrotonate (R03966, EC 5.3.2.6). Catalysed by 4-oxalocrotonate tautomerase: CSHOW_0175, CSHOW_1305.
- 2-Hydroxy-5-methyl-cis,cis-muconate <=> 2-Oxo-5-methyl-cis-muconate (R05389, EC 5.3.2.6). Catalysed by 4-oxalocrotonate tautomerase: CSHOW_0175, CSHOW_1305.
- 2-Oxoglutarate <=> L-Glutamate. L-Glutamate + NADP+ + H2O <=> 2-Oxoglutarate + Ammonia + NADPH + H+ (R00248, EC 1.4.1.4). Catalysed by glutamate dehydrogenase (NADP+): gdhA (CSHOW_1694).
- D-Erythrose 4-phosphate + Glycerone phosphate <=> Sedoheptulose 1,7-bisphosphate. Sedoheptulose 1,7-bisphosphate <=> Glycerone phosphate + D-Erythrose 4-phosphate (R01829, EC 4.1.2.13). Catalysed by fructose-bisphosphate aldolase, class II: fbaA.
- 5'-Methylthioadenosine <=> 5-Methylthio-D-ribose. 5'-Methylthioadenosine + H2O <=> Adenine + 5-Methylthio-D-ribose (R01401, EC 3.2.2.9). Catalysed by adenosylhomocysteine/aminodeoxyfutalosine nucleosidase: pfs.
- 5'-Methylthioadenosine <=> S-Methyl-5-thio-D-ribose 1-phosphate. 5'-Methylthioadenosine + Orthophosphate <=> Adenine + S-Methyl-5-thio-D-ribose 1-phosphate (R01402, EC 2.4.2.28). Catalysed by purine-nucleoside/S-methyl-5'-thioadenosine phosphorylase / adenosine deaminase: CSHOW_1613.
- trans-Anhydromevalonate 5-phosphate <=> Isopentenyl phosphate. trans-Anhydromevalonate 5-phosphate <=> Isopentenyl phosphate + CO2 (R12895, EC 4.1.1.126). Catalysed by flavin prenyltransferase: ubiX (CSHOW_1011).
- D-Glycerate <=> 2-Phospho-D-glycerate. D-Glycerate + ATP <=> 2-Phospho-D-glycerate + ADP (R08572, EC 2.7.1.165). Catalysed by glycerate 2-kinase: garK (CSHOW_0241).
- alpha-D-Glucose 6-phosphate <=> beta-D-Glucose 6-phosphate (R02739, EC 5.3.1.9). Catalysed by glucose-6-phosphate isomerase: pgi.
- 2-Phosphoglycolate <=> Glycolate. 2-Phosphoglycolate + H2O <=> Glycolate + Orthophosphate (R01334, EC 3.1.3.18). Catalysed by phosphoglycolate phosphatase: CSHOW_1140, CSHOW_1723.
- Glycolate + Oxygen <=> Glyoxylate + Hydrogen peroxide (R00475, EC 1.1.3.15). Catalysed by glycolate dehydrogenase FAD-linked subunit: CSHOW_1242; glycolate dehydrogenase iron-sulfur subunit: CSHOW_0492.
- D-Ribulose 1-phosphate <=> Glycerone phosphate. D-Ribulose 1-phosphate <=> Glycerone phosphate + Glycolaldehyde (R12696, EC 4.1.2.17). Catalysed by L-fuculose-phosphate aldolase: CSHOW_1166.
- 1,4-Dihydroxy-2-naphthoate + all-trans-Polyprenyl diphosphate <=> Demethylmenaquinol. all-trans-Polyprenyl diphosphate + 1,4-Dihydroxy-2-naphthoate <=> Demethylmenaquinol + Diphosphate + CO2 (R10757, EC 2.5.1.74). Catalysed by 1,4-dihydroxy-2-naphthoate polyprenyltransferase: CSHOW_0243.
- Demethylmenaquinol <=> Menaquinol. Demethylmenaquinol + S-Adenosyl-L-methionine <=> Menaquinol + S-Adenosyl-L-homocysteine (R09736, EC 2.1.1.163). Catalysed by demethylmenaquinone methyltransferase / 2-methoxy-6-polyprenyl-1,4-benzoquinol methylase: ubiE (CSHOW_0282).
- 4-Hydroxybenzoate + all-trans-Polyprenyl diphosphate <=> 4-Hydroxy-3-polyprenylbenzoate. all-trans-Polyprenyl diphosphate + 4-Hydroxybenzoate <=> 4-Hydroxy-3-polyprenylbenzoate + Diphosphate (R05000, EC 2.5.1.39). Catalysed by 4-hydroxybenzoate polyprenyltransferase: ubiA (CSHOW_0226).
- 4-Hydroxy-3-polyprenylbenzoate <=> 2-Polyprenylphenol. 2-Polyprenylphenol + CO2 <=> 4-Hydroxy-3-polyprenylbenzoate (R04985, EC 4.1.1.98). Catalysed by 4-hydroxy-3-polyprenylbenzoate decarboxylase: menA (CSHOW_1131); flavin prenyltransferase: ubiX.
- 2-Methoxy-6-all-trans-polyprenyl-1,4-benzoquinol <=> 5-Methoxy-2-methyl-3-(all-trans-polyprenyl)benzene-1,4-diol. S-Adenosyl-L-methionine + 2-Methoxy-6-all-trans-polyprenyl-1,4-benzoquinol <=> S-Adenosyl-L-homocysteine + 5-Methoxy-2-methyl-3-(all-trans-polyprenyl)benzene-1,4-diol (R09737, EC 2.1.1.201). Catalysed by demethylmenaquinone methyltransferase / 2-methoxy-6-polyprenyl-1,4-benzoquinol methylase: ubiE.
- 2-Hydroxy-6-ketononatrienedioate <=> 2-Hydroxy-2,4-pentadienoate. 2-Hydroxy-6-ketononatrienedioate + H2O <=> 2-Hydroxy-2,4-pentadienoate + Fumarate (R06789, EC 3.7.1.14). Catalysed by 2-hydroxy-6-oxonona-2,4-dienedioate hydrolase: CSHOW_0971.
- Coproporphyrin III <=> Fe-coproporphyrin III. Fe-coproporphyrin III + 2 H+ <=> Coproporphyrin III + Fe2+ (R11329, EC 4.99.1.9). Catalysed by protoporphyrin/coproporphyrin ferrochelatase: hemH.
- Nicotinate D-ribonucleotide <=> Deamino-NAD+. ATP + Nicotinate D-ribonucleotide <=> Diphosphate + Deamino-NAD+ (R03005, EC 2.7.7.18). Catalysed by nicotinate-nucleotide adenylyltransferase: nadD (CSHOW_1593).
- Deamino-NAD+ <=> NAD+. ATP + Deamino-NAD+ + Ammonia <=> AMP + Diphosphate + NAD+ (R00189, EC 6.3.1.5). Catalysed by NAD+ synthase: nadE (CSHOW_0801).
- (Z)-But-2-ene-1,2,3-tricarboxylate <=> (2S,3R)-3-Hydroxybutane-1,2,3-tricarboxylate. (2S,3R)-3-Hydroxybutane-1,2,3-tricarboxylate <=> (Z)-But-2-ene-1,2,3-tricarboxylate + H2O (R04425, EC 4.2.1.99). Catalysed by aconitate hydratase 2 / 2-methylisocitrate dehydratase: acnB.
- L-Leucine <=> 4-Methyl-2-oxopentanoate. L-Leucine + 2-Oxoglutarate <=> 4-Methyl-2-oxopentanoate + L-Glutamate (R01090, EC 2.6.1.42). Catalysed by branched-chain amino acid aminotransferase: ilvE.
- Oxaloacetate <=> L-Aspartate. L-Aspartate + 2-Oxoglutarate <=> Oxaloacetate + L-Glutamate (R00355, EC 2.6.1.1). Catalysed by aspartate aminotransferase: aspB.
- Coenzyme M 7-mercaptoheptanoylthreonine-phosphate heterodisulfide <=> Coenzyme B + Coenzyme M. Coenzyme B + Coenzyme M + 2 Reduced ferredoxin + 2 CO2 + 2 H+ <=> Coenzyme M 7-mercaptoheptanoylthreonine-phosphate heterodisulfide + 2 Oxidized ferredoxin + 2 Formate (R11944, EC 1.8.98.6). Catalysed by formate dehydrogenase (coenzyme F420) alpha subunit: fdhH (CSHOW_0456).
- Anthraniloyl-CoA <=> 2-Methylquinolin-4-ol. Anthraniloyl-CoA + 2 Malonyl-CoA <=> 2-Methylquinolin-4-ol + 3 CO2 + 3 CoA (R12049, EC 2.3.1.-). Catalysed by acyl carrier protein: CSHOW_1357, CSHOW_1358, acpP (CSHOW_1643).
- Indoleglycerol phosphate <=> Indole. Indoleglycerol phosphate <=> Indole + D-Glyceraldehyde 3-phosphate (R02340, EC 4.2.1.20). Catalysed by tryptophan synthase alpha chain: trpA; tryptophan synthase beta chain: trpB.
- 2-Oxo-3-hydroxy-4-phosphobutanoate <=> O-Phospho-4-hydroxy-L-threonine. O-Phospho-4-hydroxy-L-threonine + 2-Oxoglutarate <=> 2-Oxo-3-hydroxy-4-phosphobutanoate + L-Glutamate (R05085, EC 2.6.1.52). Catalysed by phosphoserine aminotransferase: serC.
- 2-trans,6-trans-Farnesal <=> Farnesoic acid. 2-trans,6-trans-Farnesal + NAD+ + H2O <=> Farnesoic acid + NADH + H+ (R08146, EC 1.2.1.3). Catalysed by aldehyde dehydrogenase (NAD+): aldB (CSHOW_0173).
- 3-Ureidopropionate <=> beta-Alanine. 3-Ureidopropionate + H2O <=> beta-Alanine + CO2 + Ammonia (R00905, EC 3.5.1.6). Catalysed by beta-ureidopropionase / N-carbamoyl-L-amino-acid hydrolase: CSHOW_0055.
- (R)-3-Ureidoisobutyrate <=> (R)-3-Amino-2-methylpropanoate. (R)-3-Ureidoisobutyrate + H2O <=> (R)-3-Amino-2-methylpropanoate + CO2 + Ammonia (R04666, EC 3.5.1.6). Catalysed by beta-ureidopropionase / N-carbamoyl-L-amino-acid hydrolase: CSHOW_0055.
- Dethiobiotin <=> Biotin. Dethiobiotin + Sulfur donor + 2 S-Adenosyl-L-methionine + 2 e- + 2 H+ <=> Biotin + 2 L-Methionine + 2 5'-Deoxyadenosine (R01078, EC 2.8.1.6). Catalysed by biotin synthase: bioB (CSHOW_1854).
- L-Threonine <=> 2-Oxobutanoate. L-Threonine <=> 2-Oxobutanoate + Ammonia (R00996, EC 4.3.1.19). Catalysed by threonine dehydratase: ilvA (CSHOW_1081).
- S-Adenosyl-L-homocysteine <=> S-Ribosyl-L-homocysteine. S-Adenosyl-L-homocysteine + H2O <=> S-Ribosyl-L-homocysteine + Adenine (R00194, EC 3.2.2.9). Catalysed by adenosylhomocysteine/aminodeoxyfutalosine nucleosidase: pfs.
- S-Ribosyl-L-homocysteine <=> L-Homocysteine. S-Ribosyl-L-homocysteine <=> (S)-4,5-Dihydroxypentane-2,3-dione + L-Homocysteine (R01291, EC 4.4.1.21). Catalysed by S-ribosylhomocysteine lyase: luxS (CSHOW_1712).
- 7,8-Dihydroneopterin 3'-triphosphate <=> 6-Pyruvoyltetrahydropterin. 7,8-Dihydroneopterin 3'-triphosphate <=> 6-Pyruvoyltetrahydropterin + Triphosphate (R04286, EC 4.2.3.12). Catalysed by 6-pyruvoyltetrahydropterin/6-carboxytetrahydropterin synthase: queD.
- 6-Amino-6-deoxyfutalosine <=> Futalosine. 6-Amino-6-deoxyfutalosine + H2O <=> Futalosine + Ammonia (R10695, EC 3.5.4.40). Catalysed by aminodeoxyfutalosine deaminase: CSHOW_0395.
- Ammonia <=> L-Glutamine. ATP + L-Glutamate + Ammonia <=> ADP + Orthophosphate + L-Glutamine (R00253, EC 6.3.1.2). Catalysed by glutamine synthetase: glnA (CSHOW_0702).
- (2R)-3-Sulfolactate <=> 3-Sulfopyruvate. (2R)-3-Sulfolactate + NAD+ <=> 3-Sulfopyruvate + NADH + H+ (R07136, EC 1.1.1.37). Catalysed by malate dehydrogenase: mdh.
- 1-Dephospho-KDO2-lipid A <=> 1-PEtN-KDO2-lipid A. Phosphatidylethanolamine + 1-Dephospho-KDO2-lipid A <=> Diacylglycerol + 1-PEtN-KDO2-lipid A (R12202, EC 2.7.8.43). Catalysed by lipid A ethanolaminephosphotransferase: eptC (CSHOW_1687).
- L-Serine <=> Pyruvate. L-Serine <=> Pyruvate + Ammonia (R00220, EC 4.3.1.19). Catalysed by threonine dehydratase: ilvA.
- 3-Aminopropanal <=> beta-Alanine. 3-Aminopropanal + NAD+ + H2O <=> beta-Alanine + NADH + H+ (R00904, EC 1.2.1.3). Catalysed by aldehyde dehydrogenase (NAD+): aldB.
- UDP-2-acetamido-2-deoxy-alpha-D-ribo-hex-3-uluronate <=> UDP-2-acetamido-3-amino-2,3-dideoxy-alpha-D-glucuronate. UDP-2-acetamido-2-deoxy-alpha-D-ribo-hex-3-uluronate + L-Glutamate <=> UDP-2-acetamido-3-amino-2,3-dideoxy-alpha-D-glucuronate + 2-Oxoglutarate (R10141, EC 2.6.1.98). Catalysed by UDP-2-acetamido-2-deoxy-ribo-hexuluronate aminotransferase: CSHOW_1278.
- L-Arginine <=> Agmatine. L-Arginine <=> Agmatine + CO2 (R00566, EC 4.1.1.19). Catalysed by arginine decarboxylase: speA (CSHOW_1007).
- N4-Acetylaminobutanal <=> 4-Acetamidobutanoate. N4-Acetylaminobutanal + NAD+ + H2O <=> 4-Acetamidobutanoate + NADH + H+ (R05050, EC 1.2.1.3). Catalysed by aldehyde dehydrogenase (NAD+): aldB.
- (S)-Malate <=> Pyruvate + CO2. (S)-Malate + NADP+ <=> Pyruvate + CO2 + NADPH + H+ (R00216, EC 1.1.1.40). Catalysed by malate dehydrogenase (oxaloacetate-decarboxylating)(NADP+): mez (CSHOW_1814).
- Sulfate <=> Adenylyl sulfate. ATP + Sulfate <=> Diphosphate + Adenylyl sulfate (R00529, EC 2.7.7.4). Catalysed by sulfate adenylyltransferase: sat (CSHOW_1396).
- UDP-alpha-D-galactose <=> UDP-glucose. UDP-glucose <=> UDP-alpha-D-galactose (R00291, EC 5.1.3.2). Catalysed by UDP-glucose 4-epimerase: gne (CSHOW_1527).
- 1-Acyl-sn-glycerol 3-phosphate <=> Phosphatidate. Phosphatidate + CoA <=> 1-Acyl-sn-glycerol 3-phosphate + Acyl-CoA (R02241, EC 2.3.1.51). Catalysed by 1-acyl-sn-glycerol-3-phosphate acyltransferase: plsC (CSHOW_0987).
- 2,5-Dioxopentanoate <=> 2-Oxoglutarate. 2,5-Dioxopentanoate + NADP+ + H2O <=> 2-Oxoglutarate + NADPH + H+ (R00264, EC 1.2.1.3). Catalysed by aldehyde dehydrogenase (NAD+): aldB.
- (S)-1-Pyrroline-5-carboxylate <=> L-Proline. L-Proline + NAD+ <=> (S)-1-Pyrroline-5-carboxylate + NADH + H+ (R01248, EC 1.5.1.2). Catalysed by pyrroline-5-carboxylate reductase: proC.
- Prephenate <=> Phenylpyruvate. Prephenate <=> Phenylpyruvate + H2O + CO2 (R01373, EC 4.2.1.51). Catalysed by chorismate mutase / prephenate dehydratase: pheA.
- Phenylpyruvate <=> L-Phenylalanine. L-Phenylalanine + 2-Oxoglutarate <=> Phenylpyruvate + L-Glutamate (R00694, EC 2.6.1.1, 2.6.1.9). Catalysed by aspartate aminotransferase: aspB; histidinol-phosphate aminotransferase: hisC.
- L-Arogenate <=> L-Phenylalanine. L-Arogenate <=> L-Phenylalanine + H2O + CO2 (R00691, EC 4.2.1.51). Catalysed by chorismate mutase / prephenate dehydratase: pheA.
- D-Glucose 1-phosphate <=> D-Glucose 6-phosphate (R08639, EC 5.4.2.2). Catalysed by phosphomannomutase / phosphoglucomutase: CSHOW_1055.
- Hexadecanoic acid <=> Palmitoyl-CoA. ATP + Hexadecanoic acid + CoA <=> AMP + Palmitoyl-CoA + Diphosphate (R01280, EC 6.2.1.3). Catalysed by long-chain-fatty-acid---CoA ligase: CSHOW_0157.
- Ubiquinone + NADH + H+ => Ubiquinol + NAD+. Ubiquinone + NADH + H+ + 4 H+ <=> Ubiquinol + NAD+ + 4 H+ (R11945, EC 7.1.1.2). Catalysed by NADH-quinone oxidoreductase subunit F: CSHOW_0725.
- D-Ribose 5-phosphate <=> 5-Phospho-alpha-D-ribose 1-diphosphate. ATP + D-Ribose 5-phosphate <=> AMP + 5-Phospho-alpha-D-ribose 1-diphosphate (R01049, EC 2.7.6.1). Catalysed by ribose-phosphate pyrophosphokinase: prs (CSHOW_0410).
- Malonyl-[acyl-carrier protein] + Hexadecanoyl-[acp] <=> 3-Oxostearoyl-[acp]. Hexadecanoyl-[acp] + Malonyl-[acyl-carrier protein] <=> 3-Oxostearoyl-[acp] + Acyl-carrier protein + CO2 (R07762, EC 2.3.1.179, 2.3.1.41). Catalysed by 3-oxoacyl-[acyl-carrier-protein] synthase I: CSHOW_1366; 3-oxoacyl-[acyl-carrier-protein] synthase II: CSHOW_1363, fabF.
- 3-Oxostearoyl-[acp] <=> (3R)-3-Hydroxyoctadecanoyl-[acyl-carrier protein]. 3-Oxostearoyl-[acp] + NADPH + H+ <=> (3R)-3-Hydroxyoctadecanoyl-[acyl-carrier protein] + NADP+ (R07763, EC 1.1.1.100). Catalysed by 3-oxoacyl-[acyl-carrier protein] reductase: CSHOW_1364, fabG.
- (3R)-3-Hydroxyoctadecanoyl-[acyl-carrier protein] <=> (2E)-Octadecenoyl-[acp]. (3R)-3-Hydroxyoctadecanoyl-[acyl-carrier protein] <=> (2E)-Octadecenoyl-[acp] + H2O (R07764, EC 2.3.1.-, 4.2.1.-). Catalysed by 3-hydroxyacyl-[acyl-carrier-protein] dehydratase: fabZ.
- (2E)-Octadecenoyl-[acp] <=> Octadecanoyl-[acyl-carrier protein]. (2E)-Octadecenoyl-[acp] + NADH + H+ <=> Octadecanoyl-[acyl-carrier protein] + NAD+ (R07765, EC 1.3.1.9). Catalysed by enoyl-[acyl-carrier protein] reductase I: fabI.
- CoA <=> Acyl-carrier protein. CoA + Apo-[acyl-carrier protein] <=> Adenosine 3',5'-bisphosphate + Acyl-carrier protein (R01625, EC 2.7.8.7). Catalysed by holo-[acyl-carrier protein] synthase: acpS (CSHOW_1060).
- Propanoyl-CoA <=> Propanoyl phosphate. Propanoyl-CoA + Orthophosphate <=> Propanoyl phosphate + CoA (R00921, EC 2.3.1.8). Catalysed by phosphate acetyltransferase: pta.
- Fumarate <=> L-Aspartate. L-Aspartate <=> Fumarate + Ammonia (R00490, EC 4.3.1.1). Catalysed by aspartate ammonia-lyase: aspA (CSHOW_0722).
- L-Glutamate <=> L-Glutamine. L-Glutamine + H2O <=> L-Glutamate + Ammonia (R00256, EC 3.5.1.2, 6.3.5.5). Catalysed by carbamoyl-phosphate synthase large subunit: carB; carbamoyl-phosphate synthase small subunit: carA; phosphoribosylformylglycinamidine synthase subunit PurQ / glutaminase: purQ.
- 2-Oxoglutaramate <=> 2-Oxoglutarate. 2-Oxoglutaramate + H2O <=> 2-Oxoglutarate + Ammonia (R00269, EC 3.5.1.3). Catalysed by omega-amidase: CSHOW_2028.
- L-Glutamate <=> D-Glutamate (R00260, EC 5.1.1.3). Catalysed by glutamate racemase: murI (CSHOW_1918).
- (4R)-4-Hydroxy-2-oxoglutarate <=> L-erythro-4-Hydroxyglutamate. L-erythro-4-Hydroxyglutamate + 2-Oxoglutarate <=> (4R)-4-Hydroxy-2-oxoglutarate + L-Glutamate (R05052, EC 2.6.1.1). Catalysed by aspartate aminotransferase: aspB.
- (4R)-4-Hydroxy-2-oxoglutarate <=> L-erythro-4-Hydroxyglutamate. D-Aspartate + (4R)-4-Hydroxy-2-oxoglutarate <=> Oxaloacetate + L-erythro-4-Hydroxyglutamate (R05053, EC 2.6.1.21). Catalysed by D-alanine transaminase: CSHOW_1162.
- Glyoxylate <=> Glycolate. Glycolate + Acceptor <=> Glyoxylate + Reduced acceptor (R00476, EC 1.1.99.14). Catalysed by glycolate dehydrogenase FAD-linked subunit: CSHOW_1242; glycolate dehydrogenase iron-sulfur subunit: CSHOW_0492.
- Ammonia <=> Hydroxylamine. Ammonia + NAD+ + H2O <=> Hydroxylamine + NADH + H+ (R00143, EC 1.7.99.1). Catalysed by hydroxylamine reductase: CSHOW_1896.
- L-Aspartate <=> D-Aspartate (R00491, EC 5.1.1.13). Catalysed by aspartate racemase: CSHOW_0724, CSHOW_1717.
- Acetaldehyde <=> Acetate. Acetaldehyde + NAD+ + H2O <=> Acetate + NADH + H+ (R00710, EC 1.2.1.3). Catalysed by aldehyde dehydrogenase (NAD+): aldB.
- (S)-Lactate <=> (R)-Lactate (R01450, EC 5.1.2.1). Catalysed by lactate racemase: CSHOW_0341.
- Pyruvate <=> L-Cysteine. L-Cysteine + H2O <=> Hydrogen sulfide + Pyruvate + Ammonia (R00782, EC 4.4.1.13). Catalysed by cysteine-S-conjugate beta-lyase: metC; cysteine-S-conjugate beta-lyase: CSHOW_2007.
- L-Cystine <=> Thiocysteine. L-Cystine + H2O <=> Pyruvate + Ammonia + Thiocysteine (R02408, EC 4.4.1.13). Catalysed by cysteine-S-conjugate beta-lyase: metC; cysteine-S-conjugate beta-lyase: CSHOW_2007.
- L-Cysteate <=> 3-Sulfopyruvate. L-Cysteate + 2-Oxoglutarate <=> 3-Sulfopyruvate + L-Glutamate (R02433, EC 2.6.1.1). Catalysed by aspartate aminotransferase: aspB.
- Pyruvate <=> D-Alanine. D-Alanine + 2-Oxoglutarate <=> Pyruvate + D-Glutamate (R01148, EC 2.6.1.21). Catalysed by D-alanine transaminase: CSHOW_1162.
- D-Alanine <=> D-Alanyl-D-alanine. ATP + 2 D-Alanine <=> ADP + Orthophosphate + D-Alanyl-D-alanine (R01150, EC 6.3.2.4). Catalysed by D-alanine-D-alanine ligase: ddlA (CSHOW_0969).
- Pyruvate <=> D-Alanine. D-Amino acid + Pyruvate <=> 2-Oxo acid + D-Alanine (R01344, EC 2.6.1.21). Catalysed by D-alanine transaminase: CSHOW_1162.
- 3-Sulfinylpyruvate <=> 3-Sulfino-L-alanine. 3-Sulfino-L-alanine + 2-Oxoglutarate <=> 3-Sulfinylpyruvate + L-Glutamate (R02619, EC 2.6.1.1). Catalysed by aspartate aminotransferase: aspB.
- L-Cysteine + [Enzyme]-cysteine <=> [Enzyme]-S-sulfanylcysteine. [Enzyme]-cysteine + L-Cysteine <=> [Enzyme]-S-sulfanylcysteine + L-Alanine (R07460, EC 2.8.1.7). Catalysed by cysteine desulfurase: iscS (CSHOW_0127).
- Mercaptopyruvate <=> L-Cysteine. L-Cysteine + 2-Oxoglutarate <=> Mercaptopyruvate + Glutamate (R00896, EC 2.6.1.1). Catalysed by aspartate aminotransferase: aspB.
- Phosphoenolpyruvate <=> Pyruvate. Nucleoside triphosphate + Pyruvate <=> NDP + Phosphoenolpyruvate (R02320, EC 2.7.1.40). Catalysed by pyruvate kinase: pykF.
- D-Glutamate <=> D-Glutamine. D-Glutamine + H2O <=> D-Glutamate + Ammonia (R01579, EC 3.5.1.2). Catalysed by phosphoribosylformylglycinamidine synthase subunit PurQ / glutaminase: purQ.
- 2-Hydroxy-2,4-pentadienoate <=> 2-Hydroxy-6-oxonona-2,4-diene-1,9-dioate. 2-Hydroxy-2,4-pentadienoate + Succinate <=> 2-Hydroxy-6-oxonona-2,4-diene-1,9-dioate + H2O (R02603, EC 3.7.1.14). Catalysed by 2-hydroxy-6-oxonona-2,4-dienedioate hydrolase: CSHOW_0971.
- (S)-Methylmalonate semialdehyde <=> Methylmalonate. (S)-Methylmalonate semialdehyde + NAD+ + H2O <=> Methylmalonate + NADH + H+ (R03869, EC 1.2.1.3). Catalysed by aldehyde dehydrogenase (NAD+): aldB.
- (9Z,12Z,15Z)-Octadecatrienoic acid <=> Phosphatidylcholine. Phosphatidylcholine + H2O <=> 1-Acyl-sn-glycero-3-phosphocholine + (9Z,12Z,15Z)-Octadecatrienoic acid (R07859, EC 3.1.1.4). Catalysed by phospholipase A1/A2: pldA (CSHOW_0246).
- (9Z,12Z,15Z)-Octadecatrienoic acid <=> Phosphatidylcholine. Phosphatidylcholine + H2O <=> 2-Acyl-sn-glycero-3-phosphocholine + (9Z,12Z,15Z)-Octadecatrienoic acid (R07860, EC 3.1.1.32). Catalysed by phospholipase A1/A2: pldA.
- D-Phenylalanine <=> Phenylpyruvate. D-Phenylalanine + 2-Oxoglutarate <=> Phenylpyruvate + D-Glutamate (R01582, EC 2.6.1.21). Catalysed by D-alanine transaminase: CSHOW_1162.
- GTP <=> Guanosine 3'-diphosphate 5'-triphosphate. ATP + GTP <=> AMP + Guanosine 3'-diphosphate 5'-triphosphate (R00429, EC 2.7.6.5). Catalysed by GTP diphosphokinase / guanosine-3',5'-bis(diphosphate) 3'-diphosphatase: spoT (CSHOW_0624).
- Guanosine 3'-diphosphate 5'-triphosphate <=> Guanosine 3',5'-bis(diphosphate). Guanosine 3'-diphosphate 5'-triphosphate + H2O <=> Guanosine 3',5'-bis(diphosphate) + Orthophosphate (R03409, EC 3.6.1.11, 3.6.1.40). Catalysed by exopolyphosphatase / guanosine-5'-triphosphate,3'-diphosphate pyrophosphatase: gppA (CSHOW_0301).
- Guanosine 3',5'-bis(diphosphate) <=> GDP. Guanosine 3',5'-bis(diphosphate) + H2O <=> GDP + Diphosphate (R00336, EC 3.1.7.2). Catalysed by GTP diphosphokinase / guanosine-3',5'-bis(diphosphate) 3'-diphosphatase: spoT.
- GDP <=> GTP. GTP + Pyruvate <=> GDP + Phosphoenolpyruvate (R00430, EC 2.7.1.40). Catalysed by pyruvate kinase: pykF.
- 3',5'-Cyclic GMP <=> GMP. 3',5'-Cyclic GMP + H2O <=> GMP (R01234, EC 3.1.4.17). Catalysed by 3',5'-cyclic-nucleotide phosphodiesterase: CSHOW_0795.
- Guanine <=> GMP. GMP + Diphosphate <=> Guanine + 5-Phospho-alpha-D-ribose 1-diphosphate (R01229, EC 2.4.2.22). Catalysed by xanthine phosphoribosyltransferase: CSHOW_1376.
- Xanthine <=> Xanthosine 5'-phosphate. Xanthosine 5'-phosphate + Diphosphate <=> Xanthine + 5-Phospho-alpha-D-ribose 1-diphosphate (R02142, EC 2.4.2.22). Catalysed by xanthine phosphoribosyltransferase: CSHOW_1376.
- Xanthosine 5'-phosphate <=> Xanthosine. Xanthosine 5'-phosphate + H2O <=> Xanthosine + Orthophosphate (R02719, EC 3.1.3.5). Catalysed by 5'/3'-nucleotidase: surE; 5'-nucleotidase / UDP-sugar diphosphatase: CSHOW_0192.
- dGTP <=> dGMP. dGTP + H2O <=> dGMP + Diphosphate (R01855, EC 3.6.1.-). Catalysed by XTP/dITP diphosphohydrolase: CSHOW_1771.
- Deoxyguanosine <=> dGMP. dGMP + H2O <=> Deoxyguanosine + Orthophosphate (R01968, EC 3.1.3.5). Catalysed by 5'/3'-nucleotidase: surE; 5'-nucleotidase / UDP-sugar diphosphatase: CSHOW_0192.
- GTP <=> dGTP. GTP + Formate <=> dGTP + CO2 + H2O (R11633, EC 1.1.98.6). Catalysed by ribonucleoside-triphosphate reductase (formate): nrdD2 (CSHOW_1921).
- Folinic acid <=> 5,10-Methenyltetrahydrofolate. ATP + Folinic acid + H+ <=> ADP + Orthophosphate + 5,10-Methenyltetrahydrofolate (R02301, EC 6.3.3.2). Catalysed by 5-formyltetrahydrofolate cyclo-ligase: CSHOW_1324.
- Tetrahydrofolate <=> 10-Formyltetrahydrofolate. L-Methionyl-tRNA + 10-Formyltetrahydrofolate <=> Tetrahydrofolate + N-Formylmethionyl-tRNA (R03940, EC 2.1.2.9). Catalysed by methionyl-tRNA formyltransferase: fmt (CSHOW_0350).
- Tetrahydrofolate <=> 5,10-Methenyltetrahydrofolate. 5'-Phosphoribosylglycinamide + 5,10-Methenyltetrahydrofolate + H2O <=> 5'-Phosphoribosyl-N-formylglycinamide + Tetrahydrofolate (R04326, EC 2.1.2.2). Catalysed by phosphoribosylglycinamide formyltransferase 1: purN.
- L-Methionine <=> Methanethiol. O-Acetyl-L-homoserine + Methanethiol <=> L-Methionine + Acetate (R00651, EC 2.5.1.49). Catalysed by O-acetylhomoserine (thiol)-lyase: metY (CSHOW_1142).
- Hydrogen sulfide <=> Thiosulfate. Thiosulfate + Menaquinol <=> Sulfite + Hydrogen sulfide + Menaquinone (R10149, EC 1.8.5.5). Catalysed by thiosulfate reductase / polysulfide reductase chain A: CSHOW_1391.
- Adenylyl sulfate <=> P1,P4-Bis(5'-adenosyl)tetraphosphate. Adenylyl sulfate + ATP <=> Sulfate + P1,P4-Bis(5'-adenosyl)tetraphosphate (R01618, EC 2.7.7.53). Catalysed by ATP adenylyltransferase: CSHOW_1087.
- Adenosine <=> Adenine. Adenosine + Orthophosphate <=> Adenine + alpha-D-Ribose 1-phosphate (R01561, EC 2.4.2.1). Catalysed by purine-nucleoside/S-methyl-5'-thioadenosine phosphorylase / adenosine deaminase: CSHOW_1613.
- AMP <=> Adenine. AMP + Diphosphate <=> Adenine + 5-Phospho-alpha-D-ribose 1-diphosphate (R00190, EC 2.4.2.7). Catalysed by adenine phosphoribosyltransferase: apt (CSHOW_0669).
- P1,P4-Bis(5'-adenosyl)tetraphosphate <=> ADP. ADP + ATP <=> Orthophosphate + P1,P4-Bis(5'-adenosyl)tetraphosphate (R00126, EC 2.7.7.53). Catalysed by ATP adenylyltransferase: CSHOW_1087.
- 3',5'-Cyclic AMP <=> AMP. 3',5'-Cyclic AMP + H2O <=> AMP (R00191, EC 3.1.4.17). Catalysed by 3',5'-cyclic-nucleotide phosphodiesterase: CSHOW_0795.
- dATP <=> dADP. dATP + Pyruvate <=> dADP + Phosphoenolpyruvate (R01138, EC 2.7.1.40). Catalysed by pyruvate kinase: pykF.
- dADP <=> dAMP. ATP + dAMP <=> ADP + dADP (R01547, EC 2.7.4.3). Catalysed by adenylate kinase: adk.
- dAMP <=> Deoxyadenosine. dAMP + H2O <=> Deoxyadenosine + Orthophosphate (R02088, EC 3.1.3.5). Catalysed by 5'/3'-nucleotidase: surE; 5'-nucleotidase / UDP-sugar diphosphatase: CSHOW_0192.
- ATP <=> dATP. ATP + Formate <=> dATP + CO2 + H2O (R11634, EC 1.1.98.6). Catalysed by ribonucleoside-triphosphate reductase (formate): nrdD2.
- 1-(5'-Phosphoribosyl)-5-amino-4-imidazolecarboxamide <=> 5-Amino-4-imidazolecarboxyamide. 1-(5'-Phosphoribosyl)-5-amino-4-imidazolecarboxamide + Diphosphate <=> 5-Amino-4-imidazolecarboxyamide + 5-Phospho-alpha-D-ribose 1-diphosphate (R04378, EC 2.4.2.7). Catalysed by adenine phosphoribosyltransferase: apt.
- Dimethylallyl diphosphate <=> tRNA containing 6-isopentenyladenosine. Dimethylallyl diphosphate + tRNA adenine <=> Diphosphate + tRNA containing 6-isopentenyladenosine (R01122, EC 2.5.1.75). Catalysed by tRNA dimethylallyltransferase: miaA (CSHOW_0227).
- D-Fructose 1-phosphate <=> Glycerone phosphate. D-Fructose 1-phosphate <=> Glycerone phosphate + D-Glyceraldehyde (R02568, EC 4.1.2.13). Catalysed by fructose-bisphosphate aldolase, class II: fbaA.
- CTP <=> CMP. CTP + H2O <=> CMP + Diphosphate (R00515, EC 3.6.1.-). Catalysed by nucleoside triphosphate pyrophosphatase: maf (CSHOW_0729).
- CMP <=> Cytidine. CMP + H2O <=> Cytidine + Orthophosphate (R00511, EC 3.1.3.5). Catalysed by 5'/3'-nucleotidase: surE; 5'-nucleotidase / UDP-sugar diphosphatase: CSHOW_0192.
- CDP <=> CMP. ATP + CMP <=> ADP + CDP (R00512, EC 2.7.4.25). Catalysed by CMP/dCMP kinase: CSHOW_1464.
- dCTP <=> dUTP. dCTP + H2O <=> dUTP + Ammonia (R02325, EC 3.5.4.13). Catalysed by dCTP deaminase: dcd (CSHOW_1830).
- dUDP <=> dUMP. ATP + dUMP <=> ADP + dUDP (R02098, EC 2.7.4.9). Catalysed by dTMP kinase: tmk.
- dUTP <=> UTP. UTP + Formate <=> dUTP + CO2 + H2O (R11635, EC 1.1.98.6). Catalysed by ribonucleoside-triphosphate reductase (formate): nrdD2.
- CTP <=> dCTP. CTP + Formate <=> dCTP + CO2 + H2O (R11636, EC 1.1.98.6). Catalysed by ribonucleoside-triphosphate reductase (formate): nrdD2.
- D-Lysine <=> 6-Amino-2-oxohexanoate. D-Lysine + 2-Oxo acid <=> 6-Amino-2-oxohexanoate + D-Amino acid (R02851, EC 2.6.1.21). Catalysed by D-alanine transaminase: CSHOW_1162.
- L-Serine <=> 5,10-Methylenetetrahydromethanopterin. L-Serine + 5,6,7,8-Tetrahydromethanopterin <=> 5,10-Methylenetetrahydromethanopterin + Glycine + H2O (R09099, EC 2.1.2.1). Catalysed by glycine hydroxymethyltransferase: glyA.
- Chitobiose <=> N-Acetyl-D-glucosamine. Chitobiose + H2O <=> 2 N-Acetyl-D-glucosamine (R00022, EC 3.2.1.52). Catalysed by beta-N-acetylhexosaminidase: CSHOW_1103.
- Uroporphyrinogen I <=> Coproporphyrinogen I. Uroporphyrinogen I <=> Coproporphyrinogen I + 4 CO2 (R04972, EC 4.1.1.37). Catalysed by uroporphyrinogen decarboxylase: hemE.
- Hydroxyproline <=> L-1-Pyrroline-3-hydroxy-5-carboxylate. Hydroxyproline + NAD+ <=> L-1-Pyrroline-3-hydroxy-5-carboxylate + NADH + H+ (R03291, EC 1.5.1.2). Catalysed by pyrroline-5-carboxylate reductase: proC.
- Hydroxyproline <=> L-1-Pyrroline-3-hydroxy-5-carboxylate. Hydroxyproline + NADP+ <=> L-1-Pyrroline-3-hydroxy-5-carboxylate + NADPH + H+ (R03293, EC 1.5.1.2). Catalysed by pyrroline-5-carboxylate reductase: proC.
- alpha-D-Ribose 1-phosphate <=> D-Ribose 5-phosphate (R01057, EC 5.4.2.2). Catalysed by phosphomannomutase / phosphoglucomutase: CSHOW_1055.

Name of this pathway: Metabolic pathways - Campylobacter showae
KEGG pathway csho01100
